# Cardiolipin Biosynthesis CL(8:0/i-14:0/20:0/a-21:0) (SMP0386685)

Organism: Homo sapiens
Category: Metabolite Pathway / Metabolic

## Description
Cardiolipin (CL) is an important component of the inner mitochondrial membrane where it constitutes about 20% of the total lipid composition. It is essential for the optimal function of numerous enzymes that are involved in mitochondrial energy metabolism (Wikipedia). Cardiolipin biosynthesis occurs mainly in the mitochondria, but there also exists an alternative synthesis route for CDP-diacylglycerol that takes place in the endoplasmic reticulum. This second route may supplement this pathway. All membrane-localized enzymes are coloured dark green in the image. First, dihydroxyacetone phosphate (or glycerone phosphate) from glycolysis is used by the cytosolic enzyme glycerol-3-phosphate dehydrogenase [NAD(+)] to synthesize sn-glycerol 3-phosphate. Second, the mitochondrial outer membrane enzyme glycerol-3-phosphate acyltransferase esterifies an acyl-group to the sn-1 position of sn-glycerol 3-phosphate to form 1-acyl-sn-glycerol 3-phosphate (lysophosphatidic acid or LPA). Third, the enzyme 1-acyl-sn-glycerol-3-phosphate acyltransferase converts LPA into phosphatidic acid (PA or 1,2-diacyl-sn-glycerol 3-phosphate) by esterifying an acyl-group to the sn-2 position of the glycerol backbone. PA is then transferred to the inner mitochondrial membrane to continue cardiolipin synthesis. Fourth, magnesium-dependent phosphatidate cytidylyltransferase catalyzes the conversion of PA into CDP-diacylglycerol. Fifth, CDP-diacylglycerol--glycerol-3-phosphate 3-phosphatidyltransferase synthesizes phosphatidylglycerophosphate (PGP). Sixth, phosphatidylglycerophosphatase and protein-tyrosine phosphatase dephosphorylates PGP to form phosphatidylglycerol (PG). Last, cardiolipin synthase catalyzes the synthesis of cardiolipin by transferring a phosphatidyl group from a second CDP-diacylglycerol to PG. It requires a divalent metal cation cofactor.

## Reactions among these elements
1. Dihydroxyacetone phosphate + NADH => Glycerol 3-phosphate + NAD; catalyst: Glycerol-3-phosphate dehydrogenase [NAD(+)], cytoplasmic (GPD1)
2. Octanoyl-CoA + Glycerol 3-phosphate => Coenzyme A + LysoPA(8:0/0:0); catalyst: Glycerol-3-phosphate acyltransferase (GPAM)
3. LysoPA(8:0/0:0) + Isotetradecanoyl-CoA => Coenzyme A + PA(8:0/i-14:0); catalyst: 1-Acyl-sn-glycerol-3-phosphate acyltransferase epsilon

## Proteins
Glycerol-3-phosphate dehydrogenase [NAD(+)], cytoplasmic (GPD1, P21695); 1-Acyl-sn-glycerol-3-phosphate acyltransferase epsilon (AGPAT5, Q9NUQ2); Phosphatidate cytidylyltransferase 2 (CDS2, O95674); CDP-diacylglycerol--glycerol-3-phosphate 3-phosphatidyltransferase, mitochondrial (PGS1, Q32NB8); Phosphatidylglycerophosphatase and protein-tyrosine phosphatase 1 (PTPMT1, Q8WUK0); Cardiolipin synthase (CRLS1, Q9UJA2); Glycerol-3-phosphate acyltransferase

## Genes in the diagram
GPAM

## Metabolites
Coenzyme A; Cytidine monophosphate; Cytidine triphosphate; Dihydroxyacetone phosphate; Glycerol 3-phosphate; Hydrogen Ion; Isotetradecanoyl-CoA; LysoPA(8:0/0:0); NAD; NADH; Octanoyl-CoA; PA(8:0/i-14:0); PG(16:0/16:0); Phosphate; Pyrophosphate; Water

## References
PMID 16678169, PMID 21173190, PMID 22409430, PMID 18238778, PMID 24549054, PMID 7772607, PMID 14702039, PMID 17974005